Alternate Carbon and Nitrogen source, D Amino acids Metabolism in an organism or community that the file does not name
Subsystem of bin_38 (hariszaf/microbetag), a genome-scale metabolic model of an organism or community that the file does not name. It holds 9 reactions and 2 genes.
The model file names no subsystems; reactions are grouped by the subsystem or pathway that their identifiers have in BiGG, VMH, KEGG or MetaCyc, so a group may be only a fragment of its pathway.

1. D Amino acid dehydrogenase  tyr D (DAAD11)
   FAD + H2O + D Tyrosine + 2 H+ -> 3-(4-Hydroxyphenyl)pyruvate + FADH2 + Ammonium  (cytosol)
   Genes: bin_38_peg_1748

2. D Amino acid dehydrogenase  arg D (DAAD2)
   D-Arginine + FAD + H2O -> 2-Oxoarginine + FADH2 + Ammonium  (cytosol)
   Genes: bin_38_peg_1748

3. D Amino acid dehydrogenase  orn D (DAAD5)
   FAD + H2O + D-Ornithine -> 5-Amino-2-oxopentanoate + FADH2 + Ammonium  (cytosol)
   Genes: bin_38_peg_1748

4. D Amino acid dehydrogenase  pro D (DAAD7)
   FAD + D-Proline -> 1-Pyrroline-2-carboxylate + FADH2  (cytosol)
   Genes: bin_38_peg_1748

5. Delta1 piperideine 2 carboxylate reductase (1P2CBXLR)
   1-Pyrroline-2-carboxylate + 2 H+ + NADPH -> NADP+ + L-Proline  (cytosol)

6. D Amino acid dehydrogenase  ser D (DAAD8)
   FAD + H2O + D-Serine -> FADH2 + Hydroxypyruvate + Ammonium  (cytosol)
   Genes: bin_38_peg_1748

7. Cysteine racemase (DLCYSR)
   L-Cysteine <-> D-Cysteine  (cytosol)
   Genes: bin_38_peg_3216

8. Methionine racemase (DLMETR)
   L-Methionine <-> D-Methionine  (cytosol)
   Genes: bin_38_peg_3216

9. D Amino acid dehydrogenase  D met (DAAD4)
   FAD + H2O + D-Methionine -> 2-keto-4-methylthiobutyrate + FADH2 + Ammonium  (cytosol)
   Genes: bin_38_peg_1748

Genes: bin_38_peg_1748, bin_38_peg_3216